One subsystem of Path2Models BMID000000140661, a genome-scale metabolic model of Acinetobacter baumannii (strain SDF): 44 reactions and 14 genes.
The model assigns no subsystems; reactions are grouped by the KEGG pathway of their KEGG reaction, so a group may be only a fragment of its pathway. Arrows are two-way because the pipeline did not curate directions.

- H(+) + NADH(2-) + (2E)-Octadecenoyl-[acp] ⇌ Octadecanoyl-[acyl-carrier protein] + NAD(+) in the intracellular. R07765 (EC 1.3.1.93), encoded by ABSDF2986.
- Oleoyl-[acyl-carrier protein] + 2 H2O + an oxidized electron acceptor ⇌ Octadecanoyl-[acyl-carrier protein] + AH2 + dioxygen in the intracellular. Acyl-[acyl-carrier-protein],hydrogen-donor:oxygen oxidoreductase (EC 1.14.19.2), encoded by ABSDF0554.
- H(+) + NADH(2-) + trans-Hexadec-2-enoyl-[acp] ⇌ NAD(+) + palmitoyl-[acyl-carrier protein] in the intracellular. Hexadecanoyl-[acyl-carrier protein]:malonyl-CoA C-acyltransferase(decarboxylating, oxoacyl- and enoyl-reducing) (EC 1.3.1.9, 2.3.1.86), encoded by ABSDF2986.
- CO(2) + 3-Oxostearoyl-[acp] + holo-[acyl-carrier protein] ⇌ carboxyacetyl-[acyl-carrier protein] + palmitoyl-[acyl-carrier protein] in the intracellular. R07762 (EC 2.3.1.179, 2.3.1.199, 2.3.1.41), encoded by ABSDF2572.
- H(+) + trans-Hexadec-2-enoyl-[acp] + NADPH ⇌ NADP(+) + palmitoyl-[acyl-carrier protein] in the intracellular. Hexadecanoyl-[acyl-carrier protein:malonyl-CoA C-acyltransferase(decarboxylating, oxoacyl- and enoyl-reducing and thioester-hydrolysing) (EC 1.3.1.10, 2.3.1.85), encoded by ABSDF2986.
- H(+) + 3-Oxostearoyl-[acp] + NADPH ⇌ 3-Hydroxyoctadecanoyl-[acp] + NADP(+) in the intracellular. R07763 (EC 1.1.1.100), encoded by ABSDF2213 or ABSDF2640.
- H2O + (2E)-Octadecenoyl-[acp] ⇌ 3-Hydroxyoctadecanoyl-[acp] in the intracellular. R07764 (EC 4.2.1.134), encoded by ABSDF1689.
- H(+) + 3-oxopalmitoyl-[acyl-carrier protein] + NADPH ⇌ (3R)-3-Hydroxypalmitoyl-[acyl-carrier protein] + NADP(+) in the intracellular. (3R)-3-Hydroxypalmitoyl-[acyl-carrier-protein]:NADP+ oxidoreductase (EC 1.1.1.100, 2.3.1.85, 2.3.1.86), encoded by ABSDF2213 or ABSDF2640.
- H2O + trans-Hexadec-2-enoyl-[acp] ⇌ (3R)-3-Hydroxypalmitoyl-[acyl-carrier protein] in the intracellular. (3R)-3-Hydroxypalmitoyl-[acyl-carrier-protein] hydro-lyase (EC 2.3.1.85, 2.3.1.86, 4.2.1.59, 4.2.1.61), encoded by ABSDF1689.
- H(+) + 3-Oxotetradecanoyl-[acp] + NADPH ⇌ (3R)-3-Hydroxytetradecanoyl-[acyl-carrier protein] + NADP(+) in the intracellular. (3R)-3-Hydroxytetradecanoyl-[acyl-carrier-protein]:NADP+ oxidoreductase (EC 1.1.1.100, 2.3.1.85, 2.3.1.86), encoded by ABSDF2213 or ABSDF2640.
- H2O + trans-Tetradec-2-enoyl-[acp] ⇌ (3R)-3-Hydroxytetradecanoyl-[acyl-carrier protein] in the intracellular. (3R)-3-Hydroxypalmitoyl-[acyl-carrier-protein] hydro-lyase (EC 2.3.1.85, 2.3.1.86, 4.2.1.59, 4.2.1.61), encoded by ABSDF1689.
- H(+) + 3-Oxododecanoyl-[acp] + NADPH ⇌ (R)-3-Hydroxydodecanoyl-[acp] + NADP(+) in the intracellular. (3R)-3-Hydroxydodecanoyl-[acyl-carrier-protein]:NADP+ oxidoreductase (EC 1.1.1.100, 2.3.1.85, 2.3.1.86), encoded by ABSDF2213 or ABSDF2640.
- H2O + trans-Dodec-2-enoyl-[acp] ⇌ (R)-3-Hydroxydodecanoyl-[acp] in the intracellular. (3R)-3-Hydroxybutanoyl-[acyl-carrier-protein] hydro-lyase (EC 2.3.1.85, 2.3.1.86, 4.2.1.58, 4.2.1.59, 4.2.1.60, 4.2.1.61), encoded by ABSDF1689.
- H(+) + 3-Oxodecanoyl-[acp] + NADPH ⇌ (3R)-3-Hydroxydecanoyl-[acyl-carrier protein] + NADP(+) in the intracellular. (3R)-3-Hydroxydecanoyl-[acyl-carrier-protein]:NADP+ oxidoreductase (EC 1.1.1.100, 2.3.1.85, 2.3.1.86), encoded by ABSDF2213 or ABSDF2640.
- H2O + trans-Dec-2-enoyl-[acp] ⇌ (3R)-3-Hydroxydecanoyl-[acyl-carrier protein] in the intracellular. (3R)-3-Hydroxybutanoyl-[acyl-carrier-protein] hydro-lyase (EC 2.3.1.85, 2.3.1.86, 4.2.1.58, 4.2.1.59, 4.2.1.60, 4.2.1.61), encoded by ABSDF1689.
- H(+) + 3-Oxooctanoyl-[acp] + NADPH ⇌ (3R)-3-Hydroxyoctanoyl-[acyl-carrier protein] + NADP(+) in the intracellular. (3R)-3-Hydroxyoctanoyl-[acyl-carrier-protein]:NADP+ oxidoreductase (EC 1.1.1.100, 2.3.1.85, 2.3.1.86), encoded by ABSDF2213 or ABSDF2640.
- H2O + trans-Oct-2-enoyl-[acp] ⇌ (3R)-3-Hydroxyoctanoyl-[acyl-carrier protein] in the intracellular. (3R)-3-Hydroxybutanoyl-[acyl-carrier-protein] hydro-lyase (EC 2.3.1.85, 2.3.1.86, 4.2.1.58, 4.2.1.59, 4.2.1.61), encoded by ABSDF1689.
- H(+) + 3-Oxohexanoyl-[acp] + NADPH ⇌ (R)-3-Hydroxyhexanoyl-[acp] + NADP(+) in the intracellular. (3R)-3-Hydroxyhexanoyl-[acyl-carrier-protein]:NADP+ oxidoreductase (EC 1.1.1.100, 2.3.1.85, 2.3.1.86), encoded by ABSDF2213 or ABSDF2640.
- H2O + trans-Hex-2-enoyl-[acp] ⇌ (R)-3-Hydroxyhexanoyl-[acp] in the intracellular. (3R)-3-Hydroxybutanoyl-[acyl-carrier-protein] hydro-lyase (EC 2.3.1.85, 2.3.1.86, 4.2.1.58, 4.2.1.59), encoded by ABSDF1689.
- H(+) + acetoacetyl-[acyl-carrier protein] + NADPH ⇌ NADP(+) + (3R)-3-Hydroxybutanoyl-[acyl-carrier protein] in the intracellular. (3R)-3-Hydroxybutanoyl-[acyl-carrier protein]:NADP+ oxidoreductase (EC 1.1.1.100, 2.3.1.85, 2.3.1.86), encoded by ABSDF2213 or ABSDF2640.
- H2O + But-2-enoyl-[acyl-carrier protein] ⇌ (3R)-3-Hydroxybutanoyl-[acyl-carrier protein] in the intracellular. (3R)-3-Hydroxybutanoyl-[acyl-carrier-protein] hydro-lyase (EC 4.2.1.58, 4.2.1.59), encoded by ABSDF1689.
- H(+) + trans-Tetradec-2-enoyl-[acp] + NADPH ⇌ NADP(+) + myristoyl-[acyl-carrier protein] in the intracellular. Tetradecanoyl-[acyl-carrier protein]:malonyl-CoA C-acyltransferase(decarboxylating, oxoacyl- and enoyl-reducing and thioester-hydrolysing) (EC 1.3.1.10, 2.3.1.85), encoded by ABSDF2986.
- CO(2) + 3-oxopalmitoyl-[acyl-carrier protein] + holo-[acyl-carrier protein] ⇌ carboxyacetyl-[acyl-carrier protein] + myristoyl-[acyl-carrier protein] in the intracellular. Tetradecanoyl-[acyl-carrier protein]:malonyl-[acyl-carrier-protein] C-acyltransferase (decarboxylating) (EC 2.3.1.179, 2.3.1.180, 2.3.1.41, 2.3.1.85, 2.3.1.86), encoded by ABSDF2572.
- CO(2) + 3-Oxotetradecanoyl-[acp] + holo-[acyl-carrier protein] ⇌ carboxyacetyl-[acyl-carrier protein] + a dodecanoyl-[acp] in the intracellular. dodecanoyl-[acyl-carrier-protein]:malonyl-[acyl-carrier-protein] C-acyltransferase (decarboxylating) (EC 2.3.1.179, 2.3.1.180, 2.3.1.41, 2.3.1.85, 2.3.1.86), encoded by ABSDF2572.
- H(+) + NADH(2-) + trans-Dodec-2-enoyl-[acp] ⇌ a dodecanoyl-[acp] + NAD(+) in the intracellular. Dodecanoyl-[acyl-carrier protein]:malonyl-CoA C-acyltransferase(decarboxylating, oxoacyl- and enoyl-reducing) (EC 1.3.1.9, 2.3.1.86), encoded by ABSDF2986.
- H(+) + trans-Dodec-2-enoyl-[acp] + NADPH ⇌ NADP(+) + a dodecanoyl-[acp] in the intracellular. Dodecanoyl-[acyl-carrier protein]: malonyl-CoA C-acyltransferase(decarboxylating, oxoacyl- and enoyl-reducing and thioester-hydrolysing) (EC 1.3.1.10, 2.3.1.85), encoded by ABSDF2986.
- H2O + a dodecanoyl-[acp] ⇌ H(+) + laurate + holo-[acyl-carrier protein] in the intracellular. Dodecanoyl-[acyl-carrier-protein] hydrolase (EC 3.1.2.14, 3.1.2.21), no gene assigned.
- CO(2) + 3-Oxododecanoyl-[acp] + holo-[acyl-carrier protein] ⇌ decanoyl-[acyl-carrier protein] + carboxyacetyl-[acyl-carrier protein] in the intracellular. Decanoyl-[acyl-carrier protein]:malonyl-[acyl-carrier-protein] C-acyltransferase (decarboxylating) (EC 2.3.1.179, 2.3.1.180, 2.3.1.41, 2.3.1.85, 2.3.1.86), encoded by ABSDF2572.
- H(+) + NADH(2-) + trans-Dec-2-enoyl-[acp] ⇌ decanoyl-[acyl-carrier protein] + NAD(+) in the intracellular. Decanoyl-[acyl-carrier protein]:malonyl-CoA C-acyltransferase(decarboxylating, oxoacyl- and enoyl-reducing) (EC 1.3.1.9, 2.3.1.86), encoded by ABSDF2986.
- H(+) + trans-Dec-2-enoyl-[acp] + NADPH ⇌ decanoyl-[acyl-carrier protein] + NADP(+) in the intracellular. Decanoyl-[acyl-carrier protein]:malonyl-CoA C-acyltransferase(decarboxylating, oxoacyl- and enoyl-reducing and thioester-hydrolysing) (EC 1.3.1.10, 2.3.1.85), encoded by ABSDF2986.
- H(+) + trans-Oct-2-enoyl-[acp] + NADPH ⇌ NADP(+) + octanoyl-[acyl-carrier protein] in the intracellular. Octanoyl-[acyl-carrier protein]:malonyl-CoA C-acyltransferase(decarboxylating, oxoacyl- and enoyl-reducing and thioester-hydrolysing) (EC 1.3.1.10, 2.3.1.85), encoded by ABSDF2986.
- H(+) + trans-Hex-2-enoyl-[acp] + NADPH ⇌ Hexanoyl-[acp] + NADP(+) in the intracellular. Hexanoyl-[acyl-carrier protein]:oxoacyl- and enoyl-reducing and thioester-hydrolysing) (EC 1.3.1.10, 2.3.1.85), encoded by ABSDF2986.
- CO(2) + 3-Oxooctanoyl-[acp] + holo-[acyl-carrier protein] ⇌ carboxyacetyl-[acyl-carrier protein] + Hexanoyl-[acp] in the intracellular. hexanoyl-[acyl-carrier protein]:malonyl-[acyl-carrier-protein] C-acyltransferase (decarboxylating) (EC 2.3.1.179, 2.3.1.180, 2.3.1.41, 2.3.1.85, 2.3.1.86), encoded by ABSDF2572.
- H(+) + NADH(2-) + trans-Hex-2-enoyl-[acp] ⇌ Hexanoyl-[acp] + NAD(+) in the intracellular. Hexanoyl-[acyl-carrier protein]:malonyl-CoA C-acyltransferase(decarboxylating, oxoacyl- and enoyl-reducing) (EC 1.3.1.9, 2.3.1.86), encoded by ABSDF2986.
- H(+) + NADH(2-) + trans-Tetradec-2-enoyl-[acp] ⇌ myristoyl-[acyl-carrier protein] + NAD(+) in the intracellular. Tetradecanoyl-[acyl-carrier protein]:malonyl-CoA C-acyltransferase(decarboxylating, oxoacyl- and enoyl-reducing) (EC 1.3.1.9, 2.3.1.86), encoded by ABSDF2986.
- H(+) + NADH(2-) + trans-Oct-2-enoyl-[acp] ⇌ NAD(+) + octanoyl-[acyl-carrier protein] in the intracellular. Octanoyl-[acyl-carrier protein]:malonyl-CoA C-acyltransferase(decarboxylating, oxoacyl- and enoyl-reducing) (EC 1.3.1.9, 2.3.1.86), encoded by ABSDF2986.
- H(+) + NADH(2-) + But-2-enoyl-[acyl-carrier protein] ⇌ Butyryl-[acp] + NAD(+) in the intracellular. Butyryl-[acyl-carrier protein]:malonyl-CoA C-acyltransferase(decarboxylating, oxoacyl- and enoyl-reducing) (EC 1.3.1.9, 2.3.1.86), encoded by ABSDF2986.
- CO(2) + 3-Oxohexanoyl-[acp] + holo-[acyl-carrier protein] ⇌ carboxyacetyl-[acyl-carrier protein] + Butyryl-[acp] in the intracellular. butyryl-[acyl-carrier protein]:malonyl-[acyl-carrier-protein] C-acyltransferase (decarboxylating) (EC 2.3.1.179, 2.3.1.180, 2.3.1.41, 2.3.1.85, 2.3.1.86), encoded by ABSDF2572.
- H(+) + But-2-enoyl-[acyl-carrier protein] + NADPH ⇌ Butyryl-[acp] + NADP(+) in the intracellular. Butyryl-[acyl-carrier protein]:malonyl-CoA C-acyltransferase(decarboxylating, oxoacyl- and enoyl-reducing and thioester-hydrolysing) (EC 1.3.1.10), encoded by ABSDF2986.
- CO(2) + 3-Oxodecanoyl-[acp] + holo-[acyl-carrier protein] ⇌ carboxyacetyl-[acyl-carrier protein] + octanoyl-[acyl-carrier protein] in the intracellular. Octanoyl-[acyl-carrier protein]:malonyl-[acyl-carrier-protein] C-acyltransferase (decarboxylating) (EC 2.3.1.179, 2.3.1.180, 2.3.1.41, 2.3.1.85, 2.3.1.86), encoded by ABSDF2572.
- CoA + carboxyacetyl-[acyl-carrier protein] ⇌ malonyl-CoA(5-) + holo-[acyl-carrier protein] in the intracellular. Malonyl-CoA:[acyl-carrier-protein] S-malonyltransferase (EC 2.3.1.0, 2.3.1.39, 2.3.1.85, 2.3.1.86), encoded by ABSDF2641.
- acetyl-[acyl-carrier protein] + carboxyacetyl-[acyl-carrier protein] ⇌ acetoacetyl-[acyl-carrier protein] + CO(2) + holo-[acyl-carrier protein] in the intracellular. Acyl-[acyl-carrier-protein]:malonyl-[acyl-carrier-protein] C-acyltransferase (decarboxylating) (EC 2.3.1.179, 2.3.1.180, 2.3.1.41, 2.3.1.85, 2.3.1.86), encoded by ABSDF2572.
- H(+) + malonyl-CoA(5-) + ADP + phosphate ⇌ acetyl-CoA(4-) + ATP + bicarbonate in the intracellular. Acetyl-CoA:carbon-dioxide ligase (ADP-forming) (EC 6.4.1.2), encoded by ABSDF0574 or ABSDF2189 or ABSDF2190 or ABSDF2901 or ABSDF2255.
- diphosphate(3-) + AMP + palmitoyl-CoA ⇌ palmitate + CoA + ATP in the intracellular. Palmitate:CoA ligase (AMP-forming) (EC 6.2.1.12, 6.2.1.3), encoded by ABSDF0218 or MetaCyc_GCL9_3057_MONOMER.

Subsystem: Fatty acid biosynthesis